Path2Models BMID000000141547: Lipoic acid metabolism
Organism: Bacillus subtilis subsp. subtilis str. RO-NN-1
4 reactions and 3 genes.
The model assigns no subsystems; reactions are grouped by the KEGG pathway of their KEGG reaction, so a group may be only a fragment of its pathway. Arrows are two-way because the pipeline did not curate directions.

- 2 5'-deoxyadenosine + 2 L-methionine zwitterion + Lipoyl-[acp] <=> 2 S-adenosyl-L-methionine + 2 a sulfur acceptor + octanoyl-[acyl-carrier protein] in the intracellular. octanoyl-[acp]:sulfur sulfurtransferase (EC 2.8.1.8), encoded by I33_3333.
- 2 5'-deoxyadenosine + 2 L-methionine zwitterion + a [lipoyl-carrier protein] N6-lipoyl-L-lysine <=> 2 S-adenosyl-L-methionine + Protein N6-(octanoyl)lysine + 2 a sulfur acceptor in the intracellular. protein N6-(octanoyl)lysine:sulfur sulfurtransferase (EC 2.8.1.8), encoded by I33_3333.
- AMP + a [lipoyl-carrier protein] N6-lipoyl-L-lysine <=> lipoyl-AMP(1-) + apoprotein in the intracellular. R07771 (EC 2.7.7.63), encoded by I33_1157 or I33_2533.
- H(+) + lipoate + ATP <=> diphosphate(3-) + lipoyl-AMP(1-) in the intracellular. ATP:lipoate adenylyltransferase (EC 2.7.7.63), encoded by I33_1157 or I33_2533.

Genes: I33_3333, I33_1157, I33_2533